585528.19 (emmamglass/Gardnerella_Pangenome): Arginine and proline metabolism
Organism: Gardnerella vaginalis ATCC 14018 = JCM 11026
16 reactions and 13 genes.
The model file names no subsystems; reactions are grouped by the subsystem or pathway that their identifiers have in BiGG, VMH, KEGG or MetaCyc, so a group may be only a fragment of its pathway.
Gene identifiers with a prefix, such as vei:Veis_0353, appear to be sequence matches in KEGG and can belong to other species.

- 4-Guanidinobutanamide + H2O -> 4-Guanidinobutanoate + NH3 in the cytosol. 4-Guanidinobutanamide amidohydrolase (EC 3.5.1.4), encoded by vei:Veis_0353 or lagg:B0E33_10030.
- trans-4-Hydroxy-L-proline + NAD <-> 3-Hydroxy-L-1-pyrroline-5-carboxylate + NADH + 2 H+ in the cytosol. HPROa (EC 1.5.1.2), encoded by gvg:HMPREF0421_20704.
- NADP + trans-4-Hydroxy-L-proline <-> NADPH + 2 H+ + 3-Hydroxy-L-1-pyrroline-5-carboxylate in the cytosol. L-hydroxyproline dehydrogenase (NADP) (EC 1.5.1.2), encoded by gvg:HMPREF0421_20704.
- (2S,4R)-2-amino-4-hydroxypentanedioate + 2-Oxoglutarate <-> (2R)-2-hydroxy-4-oxopentanedioate + L-Glutamate in the cytosol. L-erythro-4-Hydroxyglutamate:2-oxoglutarate aminotransferase (EC 2.6.1.1, 2.6.1.23), encoded by gvg:HMPREF0421_20325.
- ATP + L-Glutamate <-> L-Glutamyl 5-phosphate + ADP in the cytosol. ATP-L-glutamate 5-phosphotransferase (EC 2.7.2.11), encoded by gvg:HMPREF0421_20324.
- NADPH + H+ + L-Glutamyl 5-phosphate -> L-Glutamate5-semialdehyde + NADP + Phosphate in the cytosol. Glutamate-5-Semialdehyde Dehydrogenase, Glyoxysome (EC 1.2.1.41), encoded by gvg:HMPREF0421_20864.
- Acetyl-CoA + L-Glutamate -> N-Acetyl-L-glutamate + CoA + H+ in the cytosol. Amino-Acid N-Acetyltransferase (EC 2.3.1.1), encoded by cig:E7741_00380.
- gamma-L-Glutamylputrescine + H2O + O2 -> gamma-glutamyl-gamma-butyraldehyde + H2O2 + NH3 in the cytosol. rxn05124 (EC 1.4.3.-, 1.4.3.M3), encoded by bac:BamMC406_5161.
- L-Arginine + H2O <-> Ornithine + Urea in the cytosol. L-Arginine amidinohydrolase (EC 3.5.3.1), no gene assigned.
- Ornithine + H+ -> CO2 + Putrescine in the cytosol. Ornithine Decarboxylase (EC 4.1.1.17), encoded by nsh:GXM_10276.
- Acetyl-CoA + Putrescine -> N-Acetylputrescine + CoA + H+ in the cytosol. Acetyl-Coa:Putrescine N-Acetyltransferase (EC 2.3.1.57), encoded by frf:LO80_03075.
- Ornithine -> L-Proline + NH3 in the cytosol. L-Ornithine Ammonia-Lyase (Cyclizing; L-Proline-Forming) (EC 4.3.1.12), encoded by car:cauri_1343.
- L-Proline -> D-Proline in the cytosol. Proline Racemase (EC 5.1.1.4), encoded by hdi:HDIA_0807.
- NADP + L-Proline <-> 1-Pyrroline-5-carboxylate + NADPH + 2 H+ in the cytosol. 1-pyrroline-5-carboxylate reductase (EC 1.5.1.2), encoded by gvg:HMPREF0421_20704.
- NAD + L-Proline <-> NADH + 2 H+ + 1-Pyrroline-5-carboxylate in the cytosol. 1-pyrroline-5-carboxylate reductase (EC 1.5.1.2), encoded by gvg:HMPREF0421_20704.
- L-Proline -> H2O in the cytosol. rxn05776 (EC 3.4.11.5), encoded by rsa:RSal33209_1811.